Exchange and demand reactions in Helicobacter pylori 26695
Subsystem of Helicobacter_pylori_26695_SEED_model (dengxiao01/model_contorl), a genome-scale metabolic model of Helicobacter pylori 26695. It holds 24 reactions.

Boundary reactions, extracellular region, both ways: H(+); L-alanylglycine; Ala L Thr L; L-alanyl-L-aspartate; L-alanyl-L-glutamine; Ala L glu L; L-alanyl-L-leucine; Gly asn L; glycyl-L-glutamine; Gly glu L; glycyl-L-methionine; Gly pro L; Gly-Leu; Met L ala L; L methionine R oxide; L-methionine S-oxide; L-leucine; D-galactose; Gly-Asp; Gly-Phe; L-alanyl-L-histidine; Gly-Cys; Gly-Tyr.
Boundary reactions, cytoplasm, both ways: BIOMASS.